Terpenoid backbone biosynthesis in Bifidobacterium breve DSM 20213 = JCM 1192
Subsystem of KBase model GCF_001025175.1, a genome-scale metabolic model of Bifidobacterium breve DSM 20213 = JCM 1192. It holds 13 reactions and 6 genes.
The model file names no subsystems; reactions are grouped by the subsystem or pathway that their identifiers have in BiGG, VMH, KEGG or MetaCyc, so a group may be only a fragment of its pathway.

1. dimethyallyl diphosphate:NADP+ oxidoreductase (rxn04996_c0), EC 1.17.1.2
   NADPH + H+ + 1-Hydroxy-2-methyl-2-butenyl 4-diphosphate -> H2O + NADP + DMAPP  (cytosol)
   Genes: BBBR_RS06265

2. Dimethylallyl-diphosphate:isopentenyl-diphosphate (rxn01213_c0), EC 2.5.1.1
   Isopentenyldiphosphate + DMAPP -> PPi + H+ + Geranyldiphosphate  (cytosol)
   Genes: BBBR_RS05955

3. Geranyl-diphosphate:isopentenyl-diphosphate geranyltrans-transferase (rxn01466_c0), EC 2.5.1.10
   Isopentenyldiphosphate + Geranyldiphosphate -> PPi + H+ + Farnesyldiphosphate  (cytosol)
   Genes: BBBR_RS05955

4. trans,trans-Farnesyl-diphosphate:isopentenyl-diphosphate farnesyltranstransferase (rxn01486_c0), EC 2.5.1.29
   Isopentenyldiphosphate + Farnesyldiphosphate -> PPi + H+ + Geranylgeranyl diphosphate  (cytosol)
   Genes: BBBR_RS05955

5. Undecaprenyl diphosphate synthase (rxn09345_c0), EC 2.5.1.31
   8 Isopentenyldiphosphate + Farnesyldiphosphate -> 8 PPi + 8 H+ + Bactoprenyl diphosphate  (cytosol)

6. (2E,6E)-farnesyl-diphosphate:isopentenyl-diphosphate farnesyltranstransferase (adding 3 isopentenyl units) (rxn13477_c0), EC 2.5.1.83
   3 Isopentenyldiphosphate + Farnesyldiphosphate -> 3 PPi + 3 H+ + all-trans-Hexaprenyl diphosphate  (cytosol)

7. 1-Deoxy-D-xylulose-5-phosphate isomeroreductase (rxn03958_c0), EC 1.1.1.267
   NADP + 2-C-methyl-D-erythritol4-phosphate <-> NADPH + H+ + 1-deoxy-D-xylulose5-phosphate  (cytosol)
   Genes: dxr

8. 1-hydroxy-2-methyl-2-(E)-butenyl 4-diphosphate reductase (dmpp) (rxn08352_c0), EC 1.17.1.2
   NADH + H+ + 1-Hydroxy-2-methyl-2-butenyl 4-diphosphate -> H2O + NAD + DMAPP  (cytosol)
   Genes: BBBR_RS06265

9. isopentenyl-diphosphate:NAD+ oxidoreductase (rxn08756_c0), EC 1.17.1.2
   NADH + H+ + 1-Hydroxy-2-methyl-2-butenyl 4-diphosphate -> H2O + NAD + Isopentenyldiphosphate  (cytosol)
   Genes: BBBR_RS06265

10. CTP: 2-C-Methyl-D-erythritol 4-phosphate cytidylyltransferase (rxn03907_c0), EC 2.7.7.60
   CTP + 2-C-methyl-D-erythritol4-phosphate <-> PPi + 4--cytidine5-diphospho-2-C-methyl-D-erythritol  (cytosol)
   Genes: BBBR_RS08675

11. ATP:4-(Cytidine 5'-diphospho)-2-C-methyl-D-erythritol 2-phosphotransferase (rxn03908_c0), EC 2.7.1.148
   ATP + 4--cytidine5-diphospho-2-C-methyl-D-erythritol <-> ADP + H+ + 2-phospho-4--cytidine5-diphospho-2-C-methyl-D-erythritol  (cytosol)
   Genes: BBBR_RS09790

12. 2-Phospho-4-(cytidine 5'-diphospho)-2-C-methyl-D-erythritol CMP-lyase (cyclizing) (rxn03910_c0), EC 4.6.1.12
   2-phospho-4--cytidine5-diphospho-2-C-methyl-D-erythritol <-> CMP + 2-C-methyl-D-erythritol2-4-cyclodiphosphate  (cytosol)
   Genes: ispF

13. isopentenyl-diphosphate:NAD(P)+ oxidoreductase (rxn04113_c0), EC 1.17.1.2
   NADPH + H+ + 1-Hydroxy-2-methyl-2-butenyl 4-diphosphate -> H2O + NADP + Isopentenyldiphosphate  (cytosol)
   Genes: BBBR_RS06265

Genes: BBBR_RS06265, BBBR_RS05955, dxr, ispF, BBBR_RS09790, BBBR_RS08675